Citric Acid Cycle in Bacteroides sp. D2
Subsystem of Bacteroides sp. D2 (cgj-tang/MAMBO_MCMC_run), a genome-scale metabolic model of Bacteroides sp. D2. It holds 13 reactions and 15 genes.
The model file names no subsystems; reactions are grouped by the subsystem or pathway that their identifiers have in BiGG, VMH, KEGG or MetaCyc, so a group may be only a fragment of its pathway.

- Citrate <=> Isocitrate in the cytosol. aconitase (EC 4.2.1.3), encoded by 556259.3.peg.3805.
- cis-Aconitate + Water <=> Isocitrate in the cytosol. aconitase (half-reaction B, Isocitrate hydro-lyase) (EC 4.2.1.3), encoded by 0000000.0.peg.3805.
- Isocitrate + Nicotinamide adenine dinucleotide phosphate => 2-Oxoglutarate + carbon dioxide + Nicotinamide adenine dinucleotide phosphate - reduced in the cytosol. isocitrate dehydrogenase (NADP) (EC 1.1.1.42), encoded by 556259.3.peg.3804.
- Citrate <=> cis-Aconitate + Water in the cytosol. aconitase (half-reaction A, Citrate hydro-lyase) (EC 4.2.1.3), encoded by 0000000.0.peg.3805.
- Citrate + Coenzyme A + proton <=> Acetyl-CoA + Water + Oxaloacetate in the cytosol. Oxaloacetate synthase, reversible (EC 2.3.3.1, 2.3.3.3, 4.1.3.7), encoded by 556259.3.peg.3803.
- (S)-malate(2-) + Nicotinamide adenine dinucleotide <=> proton + Nicotinamide adenine dinucleotide - reduced + Oxaloacetate in the cytosol. malate dehydrogenase (EC 1.1.1.37), encoded by 556259.3.peg.1603 or 556259.3.peg.4892.
- ATP + Oxaloacetate <=> ADP + carbon dioxide + Phosphoenolpyruvate in the cytosol. phosphoenolpyruvate carboxykinase (EC 4.1.1.49), encoded by 556259.3.peg.2428.
- Fumarate + Menaquinol 8 => Menaquinone 8 + Succinate in the cytosol. fumarate reductase (EC 1.3.99.1), encoded by 0000000.0.peg.2098 and 0000000.0.peg.2099.
- Menaquinone 8 + Succinate => Fumarate + Menaquinol 8 in the cytosol. succinate dehydrogenase (irreversible) (menaquinone8), encoded by 556259.3.peg.2098 and 556259.3.peg.2099 and 556259.3.peg.2100.
- 2-Demethylmenaquinol 8 + Fumarate => 2-Demethylmenaquinone 8 + Succinate in the cytosol. fumarate reductase (EC 1.3.99.1), encoded by 0000000.0.peg.2098 and 0000000.0.peg.2099.
- Flavin adenine dinucleotide oxidized + Succinate <=> Flavin adenine dinucleotide reduced + Fumarate in the cytosol. succinate dehydrogenase (EC 1.3.5.2), encoded by 0000000.0.peg.2098 and 0000000.0.peg.2099.
- Fumarate + Water <=> (S)-malate(2-) in the cytosol. fumarase (EC 4.2.1.2), encoded by 556259.3.peg.4003.
- ATP + Coenzyme A + Succinate <=> ADP + hydrogenphosphate + Succinyl-CoA in the cytosol. succinyl-CoA synthetase (ADP-forming) (EC 6.2.1.5), encoded by 556259.3.peg.4729 and 556259.3.peg.4730.

Genes: 556259.3.peg.3805, 0000000.0.peg.3805, 0000000.0.peg.2098, 0000000.0.peg.2099, 556259.3.peg.4003, 556259.3.peg.3804, 556259.3.peg.1603, 556259.3.peg.4892, 556259.3.peg.3803, 556259.3.peg.2428, 556259.3.peg.2098, 556259.3.peg.2099, 556259.3.peg.2100, 556259.3.peg.4729, 556259.3.peg.4730